One subsystem of blankName (saracardoso/Metabolic_Models), a genome-scale metabolic model of Homo sapiens: 572 reactions and 55 genes (part 1 of 4).

1. uptake of 1-OH-midazolam-glucuronide into hepatocytes
   1'-OH-midazolam-glucuronide [extracellular] -> 1'-OH-midazolam-glucuronide [cytosol]
   Evidence: PMID 17498391 Closed in the default model.

2. beta oxidation of 3-S-hydroxy-pravastatin-CoA to tatranor-CoA derivative in hepatocytes, mitochondria, EC 1.3.99.-, 4.2.1.17, 1.1.1.211, 2.3.1.16
   2 CoA + 2 FAD + 2 H2O + 2 NAD+ + 3'-S-hydroxy-pravastatin-CoA -> 2 acetyl-CoA + 2 FADH2 + 2 H+ + 2 NADH + O2 + 3'-S-hydroxy-pravastatin-tetranor-CoA  (mitochondria)
   Genes: ACADVL or HADHA or HADHB
   Evidence: PMID 1680649

3. 3HPVSTETCOAitm
   3'-S-hydroxy-pravastatin-tetranor-CoA [mitochondria] <-> 3'-S-hydroxy-pravastatin-tetranor-CoA [cytosol]

4. 3HPVSTEThc
   H2O + 3'-S-hydroxy-pravastatin-tetranor-CoA -> CoA + H+ + 3'-S-hydroxy-pravastatin-tetranor  (cytosol)

5. efflux of 3-S-hydroxy-pravastatin-tetranor into bile
   ATP [cytosol] + H2O [cytosol] + 3'-S-hydroxy-pravastatin-tetranor [cytosol] -> ADP [cytosol] + H+ [cytosol] + Pi [cytosol] + 3'-S-hydroxy-pravastatin-tetranor [extracellular]
   Genes: ABCC2 or ABCB11 or ABCG2
   Evidence: PMID 16714062, 17177112 Closed in the default model.

6. exit of 3-S-hydroxy-pravastatin-tetranor into hepatic vein
   3'-S-hydroxy-pravastatin-tetranor [cytosol] <-> 3'-S-hydroxy-pravastatin-tetranor [extracellular]
   Evidence: PMID 1680649, 11192473, 9804052, 16714062, 18563955

7. formation of 3-methoxy-acetaminophen in hepatocytes
   SAM + 3-hydroxy-acetaminophen -> H+ + SAH + 3-methoxy-acetaminophen  (cytosol)
   Evidence: PMID 6705983, 3936286, 12418493 Closed in the default model.

8. sulphation of 3-methoxy-acetaminophen in hepatocytes
   PAPS + SAH + 3-methoxy-acetaminophen -> PAP + SAM + sulphate-conjugate-3-methoxy-acetaminophen  (cytosol)
   Evidence: PMID 1026559, 11215692 Closed in the default model.

9. efflux of sulphate-conjugate-3-methoxy-acetaminophen into hepatic vein
   ATP [cytosol] + H2O [cytosol] + sulphate-conjugate-3-methoxy-acetaminophen [cytosol] -> ADP [cytosol] + H+ [cytosol] + Pi [cytosol] + sulphate-conjugate-3-methoxy-acetaminophen [extracellular]
   Evidence: PMID 1026559, 11215692 Closed in the default model.

10. 3MEACMPitr
   3-methoxy-acetaminophen [cytosol] -> 3-methoxy-acetaminophen [endoplasmic reticulum] Closed in the default model.

11. glucuronidation of 3-methoxy-acetaminophen in hepatocytes, EC 2.4.1.17
   SAH + UDP-glucuronate + 3-methoxy-acetaminophen -> SAM + UDP + glucuronide-conjugate of 3-methoxy-acetaminophen  (endoplasmic reticulum)
   Genes: UGT1A6 or UGT1A9 or UGT1A1
   Evidence: PMID 1026559, 11215692 Closed in the default model.

12. efflux of 3-OH-acetaminophen into hepatic vein
   ATP [cytosol] + H2O [cytosol] + 3-hydroxy-acetaminophen [cytosol] -> ADP [cytosol] + H+ [cytosol] + Pi [cytosol] + 3-hydroxy-acetaminophen [extracellular]
   Evidence: PMID 1026559, 11215692 Closed in the default model.

13. oxidation of 3-alpha-iso-pravastatin to 5,6-epoxy-3-alpha-iso-pravastatin in hepatocytes, EC 1.14.13.-
   H+ + NADPH + O2 + 3-alpha-iso-pravastatin -> H2O + NADP+ + 5,6-epoxy-3-alpha-iso-pravastatin  (endoplasmic reticulum)
   Genes: CYP3A4
   Evidence: PMID 9929499, 1680649, 9804052, 11192474 Closed in the default model.

14. 56EPPVSitr
   5,6-epoxy-3-alpha-iso-pravastatin [endoplasmic reticulum] -> 5,6-epoxy-3-alpha-iso-pravastatin [cytosol] Closed in the default model.

15. efflux of 5,6-epoxy-3-alpha-iso-pravastatin into bile
   ATP [cytosol] + H2O [cytosol] + 5,6-epoxy-3-alpha-iso-pravastatin [cytosol] -> ADP [cytosol] + H+ [cytosol] + Pi [cytosol] + 5,6-epoxy-3-alpha-iso-pravastatin [extracellular]
   Genes: ABCC2 or ABCB11 or ABCG2
   Evidence: PMID 16714062, 17177112 Closed in the default model.

16. exit of 5,6-epoxy-3-alpha-iso-pravastatin into hepatic vein
   5,6-epoxy-3-alpha-iso-pravastatin [cytosol] -> 5,6-epoxy-3-alpha-iso-pravastatin [extracellular]
   Evidence: PMID 1680649, 11192473, 9804052, 16714062, 18563955 Closed in the default model.

17. exit of 5-hydroxy-fluvastatin-glucuronide into hepatic vein for excretion in urine
   5-hydroxy-fluvastatin-glucuronide [cytosol] -> 5-hydroxy-fluvastatin-glucuronide [extracellular]
   Evidence: PMID 8104114, 11368292 Closed in the default model.

18. conversion of 6-beta-carboxy simvastatin lactone to acid form, EC 3.1.1.2
   H2O + 6'-beta-carboxy-simvastatin-lactone form -> H+ + 6'-beta-carboxy-simvastatin-acid form  (cytosol)
   Genes: PON3
   Evidence: PMID 1976071, 9321523 Closed in the default model.

19. efflux of 6-beta-carboxy-simvastatin-acid form into bile
   ATP [cytosol] + H2O [cytosol] + 6'-beta-carboxy-simvastatin-acid form [cytosol] -> ADP [cytosol] + H+ [cytosol] + Pi [cytosol] + 6'-beta-carboxy-simvastatin-acid form [extracellular] Closed in the default model.

20. uptake of 6-beta-hydroxy-lovastatin by hepatocytes
   6'-beta-hydroxy-lovastatin lactone form [extracellular] <-> 6'-beta-hydroxy-lovastatin lactone form [cytosol]
   Evidence: PMID 16714062, 19785645

21. conversion of lactone form of 6-beta-hydroxy-lovastatin to acid form, EC 3.1.1.2
   H2O + 6'-beta-hydroxy-lovastatin lactone form -> H+ + 6'-beta-hydroxy-lovastatin-acid form  (cytosol)
   Genes: PON3
   Evidence: PMID 7905377

22. acid catalyzed rearrangement of 6-beta-hydroxy-lovastatin-acid form
   6'-beta-hydroxy-lovastatin-acid form -> 3'-hydroxy-iso-delta-4',5'-hydroxy acid form of lovastatin  (cytosol)
   Evidence: PMID 7905377

23. release of 3-hydroxy-iso-delta-4,5-hydroxy acid form of lovastatin into bile
   ATP [cytosol] + H2O [cytosol] + 3'-hydroxy-iso-delta-4',5'-hydroxy acid form of lovastatin [cytosol] -> ADP [cytosol] + H+ [cytosol] + Pi [cytosol] + 3'-hydroxy-iso-delta-4',5'-hydroxy acid form of lovastatin [extracellular]
   Genes: ABCB1

24. conversion of 6-beta-hydroxy-methyl simvastatin lactone to acid form, EC 3.1.1.2
   H2O + 6'-beta-hydroxy-methyl-simvastatin-lactone form -> H+ + 6'-beta-hydroxy-methyl-simvastatin-acid form  (cytosol)
   Genes: PON3
   Evidence: PMID 1976071, 9321523 Closed in the default model.

25. efflux of 6-beta-hydroxy-methyl-simvastatin-acid into bile
   ATP [cytosol] + H2O [cytosol] + 6'-beta-hydroxy-methyl-simvastatin-acid form [cytosol] -> ADP [cytosol] + H+ [cytosol] + Pi [cytosol] + 6'-beta-hydroxy-methyl-simvastatin-acid form [extracellular] Closed in the default model.

26. uptake of 6-exomethylene-lovastatin by hepatocytes
   6'-exomethylene-lovastatin lactone form [extracellular] <-> 6'-exomethylene-lovastatin lactone form [cytosol]
   Evidence: PMID 16714062, 19785645

27. conversion of lactone form of 6-exomethylene-lovastatin to acid form, EC 3.1.1.2
   H2O + 6'-exomethylene-lovastatin lactone form -> H+ + 6'-exomethylene-lovastatin-acid form  (cytosol)
   Genes: PON3
   Evidence: PMID 9929499, 15772423, 1929403

28. release of 6-exomethylene-lovastatin-acid form into bile
   ATP [cytosol] + H2O [cytosol] + 6'-exomethylene-lovastatin-acid form [cytosol] -> ADP [cytosol] + H+ [cytosol] + Pi [cytosol] + 6'-exomethylene-lovastatin-acid form [extracellular]
   Genes: ABCB1

29. exit of 6-hydroxy-fluvastatin-glucuronide into hepatic vein for excretion in urine
   6-hydroxy-fluvastatin-glucuronide [cytosol] -> 6-hydroxy-fluvastatin-glucuronide [extracellular]
   Evidence: PMID 8104114, 11368292 Closed in the default model.

30. efflux of 6-hydroxy-fluvastatin into bile for excretion into faeces
   ATP [cytosol] + H2O [cytosol] + 6-hydroxy-fluvastatin [cytosol] -> ADP [cytosol] + H+ [cytosol] + Pi [cytosol] + 6-hydroxy-fluvastatin [extracellular] Closed in the default model.

31. oxidation of 3-alpha-iso-pravastatin to 7-hydroxy-3-alpha-iso-pravastatin in hepatocytes, EC 1.14.13.-
   H+ + NADPH + O2 + 3-alpha-iso-pravastatin -> H2O + NADP+ + 7-hydroxy-3-alpha-iso-pravastatin  (endoplasmic reticulum)
   Genes: CYP3A4
   Evidence: PMID 9929499, 1680649, 9804052, 11192474 Closed in the default model.

32. 7HPVSitr
   7-hydroxy-3-alpha-iso-pravastatin [endoplasmic reticulum] -> 7-hydroxy-3-alpha-iso-pravastatin [cytosol] Closed in the default model.

33. efflux of 7-hydroxy-3-alpha-iso-pravastatin into bile
   ATP [cytosol] + H2O [cytosol] + 7-hydroxy-3-alpha-iso-pravastatin [cytosol] -> ADP [cytosol] + H+ [cytosol] + Pi [cytosol] + 7-hydroxy-3-alpha-iso-pravastatin [extracellular]
   Genes: ABCC2 or ABCB11 or ABCG2
   Evidence: PMID 16714062, 17177112 Closed in the default model.

34. exit of 7-hydroxy-3-alpha-iso-pravastatin into hepatic vein
   7-hydroxy-3-alpha-iso-pravastatin [cytosol] -> 7-hydroxy-3-alpha-iso-pravastatin [extracellular]
   Evidence: PMID 1680649, 11192473, 9804052, 16714062, 18563955 Closed in the default model.

35. uptake of allopurinol by the enterocytes
   H+ [extracellular] + allopurinol [extracellular] -> H+ [cytosol] + allopurinol [cytosol]
   Genes: SLC28A3
   Evidence: PMID 17655371

36. oxidation of allopurinol to oxypurinol in hepatocytes, EC 1.17.3.2, 1.2.3.1
   H2O + O2 + allopurinol -> H2O2 + oxypurinol  (cytosol)
   Genes: AOX1 or XDH
   Evidence: PMID 17655371

37. conjugation of oxypurinol to oxypurinol-1-riboside
   oxypurinol + udp-ribose -> H+ + UDP + oxypurinol-1-riboside  (cytosol)
   Evidence: PMID 17655371 Closed in the default model.

38. release of oxypurinol-1-riboside into hepatic vein
   oxypurinol-1-riboside [cytosol] -> oxypurinol-1-riboside [extracellular]
   Evidence: PMID 17655371 Closed in the default model.

39. conjugation of oxypurinol to oxypurinol-7-riboside
   oxypurinol + udp-ribose -> H+ + UDP + oxypurinol-7-riboside  (cytosol)
   Evidence: PMID 17655371 Closed in the default model.

40. release of oxypurinol-7-riboside into hepatic vein
   oxypurinol-7-riboside [cytosol] -> oxypurinol-7-riboside [extracellular]
   Evidence: PMID 17655371 Closed in the default model.

41. release of oxypurinol into portal blood
   H+ [cytosol] + oxypurinol [cytosol] <-> H+ [extracellular] + oxypurinol [extracellular]
   Evidence: PMID 17655371

42. uptake of oxypurinol by hepatocytes
   oxypurinol [extracellular] -> oxypurinol [cytosol]
   Genes: SLC22A7
   Evidence: PMID 17655371 Closed in the default model.

43. uptake of allopurinol by the hepatocytes
   allopurinol [extracellular] <-> allopurinol [cytosol]
   Genes: SLC22A7
   Evidence: PMID 17655371

44. uptake of allopurinol by the enterocytes
   Na+ [extracellular] + allopurinol [extracellular] -> Na+ [cytosol] + allopurinol [cytosol]
   Genes: SLC28A2 or SLC28A1 or SLC28A3
   Evidence: PMID 14625347, 17722647 Closed in the default model.

45. efflux of AM1Ac-cyclosporine into hepatic vein
   AM1Ac (cyclosporine) [cytosol] -> AM1Ac (cyclosporine) [extracellular]
   Evidence: PMID 1788988, 8361996, 8595701, 3276417 Closed in the default model.

46. efflux of AM1c-glucuronide into bile
   ATP [cytosol] + H2O [cytosol] + AM1c-glucuronide (cyclosporine) [cytosol] -> ADP [cytosol] + H+ [cytosol] + Pi [cytosol] + AM1c-glucuronide (cyclosporine) [extracellular]
   Evidence: PMID 8361996, 8595701, 3276417, 1788988 Closed in the default model.

47. release of S-carboxy ibuprofen glucuronide into hepatic vein
   S-carboxy ibuprofen glucuronide [cytosol] -> S-carboxy ibuprofen glucuronide [extracellular]
   Evidence: PMID 9515184 Closed in the default model.

48. de-lactonization of cerivastatin-M31 to cerivastatin-M23 in hepatocytes
   H+ + H2O + SAH + cerivastatin-M31 -> SAM + cerivastatin-M23  (cytosol)
   Evidence: PMID 9172950, 11950779, 15801541 Closed in the default model.

49. efflux of cerivastatin-M23 into bile
   ATP [cytosol] + H2O [cytosol] + cerivastatin-M23 [cytosol] -> ADP [cytosol] + H+ [cytosol] + Pi [cytosol] + cerivastatin-M23 [extracellular]
   Genes: ABCG2 Closed in the default model.

50. exit of cerivastatin-M23 into hepatic vein
   cerivastatin-M23 [cytosol] -> cerivastatin-M23 [extracellular]
   Evidence: PMID 10976657 Closed in the default model.

51. exit of deoxy-fluvastatin-dinor into hepatic vein for excretion in urine
   deoxy-fluvastatin-dinor [cytosol] -> deoxy-fluvastatin-dinor [extracellular]
   Evidence: PMID 8104114, 11368292 Closed in the default model.

52. efflux of N-desisopropyl-fluvastatin into bile for excretion into faeces
   ATP [cytosol] + H2O [cytosol] + N-desisopropyl-fluvastatin [cytosol] -> ADP [cytosol] + H+ [cytosol] + Pi [cytosol] + N-desisopropyl-fluvastatin [extracellular] Closed in the default model.

53. efflux of 31-O-Desmethyl,19-Hydroxy,37, 39-Epoxy-tacrolimus into bile
   ATP [cytosol] + H2O [cytosol] + 31-O-Desmethyl,19-Hydroxy,37, 39-Epoxy-tacrolimus [cytosol] -> ADP [cytosol] + H+ [cytosol] + Pi [cytosol] + 31-O-Desmethyl,19-Hydroxy,37, 39-Epoxy-tacrolimus [extracellular]
   Evidence: PMID 10348790, 17965516, 12190331, 7534100 Closed in the default model.

54. exit of 31-O-Desmethyl,19-Hydroxy,37, 39-Epoxy-tacrolimus into hepatic vein
   31-O-Desmethyl,19-Hydroxy,37, 39-Epoxy-tacrolimus [cytosol] -> 31-O-Desmethyl,19-Hydroxy,37, 39-Epoxy-tacrolimus [extracellular]
   Evidence: PMID 10348790, 17965516, 12190331, 7534100 Closed in the default model.

55. exit of des-isopropyl-dihydro-fluvastatin-tetranor-glucuronide into hepatic vein for excretion in urine
   des-isopropyl-dihydro-fluvastatin-tetranor-glucuronide [cytosol] -> des-isopropyl-dihydro-fluvastatin-tetranor-glucuronide [extracellular]
   Evidence: PMID 8104114, 11368292 Closed in the default model.

56. exit of des-isopropyl-dihydro-fluvastatin-tetranor into hepatic vein for excretion in urine
   des-isopropyl-dihydro-fluvastatin-tetranor [cytosol] -> des-isopropyl-dihydro-fluvastatin-tetranor [extracellular]
   Evidence: PMID 8104114, 11368292 Closed in the default model.

57. efflux of glucuronide-conjugate of 3-methoxy-acetaminophen into hepatic vein
   ATP [cytosol] + H2O [cytosol] + glucuronide-conjugate of 3-methoxy-acetaminophen [cytosol] -> ADP [cytosol] + H+ [cytosol] + Pi [cytosol] + glucuronide-conjugate of 3-methoxy-acetaminophen [extracellular]
   Evidence: PMID 1026559, 11215692 Closed in the default model.

58. efflux of glucuronide-thiomethyl-acetaminophen conjugate into hepatic vein
   ATP [cytosol] + H2O [cytosol] + glucuronide-thiomethyl-acetaminophen conjugate [cytosol] -> ADP [cytosol] + H+ [cytosol] + Pi [cytosol] + glucuronide-thiomethyl-acetaminophen conjugate [extracellular]
   Evidence: PMID 1026559, 11215692 Closed in the default model.

59. uptake of ibuprofen-R into hepatocytes
   urate [cytosol] + ibuprofen-R [extracellular] -> urate [extracellular] + ibuprofen-R [cytosol]
   Evidence: PMID 9918568, 21389119, 10462545, 18309312, 12883891 Closed in the default model.

60. thioesterification of ibuprofen_R in hepatocytes, EC 6.2.1.3
   ATP + CoA + ibuprofen-R -> AMP + PPi + ibuprofen-CoA-R form  (cytosol)
   Genes: ACSL1
   Evidence: PMID 10725307, 1859831, 8381432, 18988084

61. chiral conversion of R to S form of iburpofen in hepatocytes, EC 5.1.99.4
   ibuprofen-CoA-R form <-> ibuprofen-CoA-S form  (cytosol)
   Genes: AMACR
   Evidence: PMID 8381432, 19949916

62. hydrolysis of ibuprofen-CoA in hepatocytes, EC 3.1.2.2, 3.1.2.27, 3.1.2.-
   H2O + ibuprofen-CoA-S form -> CoA + H+ + ibuprofen-S  (cytosol)
   Genes: ACOT8 or ACOT2 or ACOT11 or ACOT4
   Evidence: PMID 9299485 Closed in the default model.

63. biliary excretion of ibuprofen from hepatocytes
   ATP [cytosol] + H2O [cytosol] + ibuprofen-S [cytosol] -> ADP [cytosol] + H+ [cytosol] + Pi [cytosol] + ibuprofen-S [extracellular]
   Evidence: PMID 20032540 Closed in the default model.

64. uptake of ibuprofen-S into hepatocytes
   urate [cytosol] + ibuprofen-S [extracellular] -> urate [extracellular] + ibuprofen-S [cytosol]
   Evidence: PMID 9918568, 21389119, 10462545, 18309312, 12883891 Closed in the default model.

65. IBUP_Sitr
   ibuprofen-S [cytosol] -> ibuprofen-S [endoplasmic reticulum] Closed in the default model.

66. glucuronidation of ibuprofen in hepatocytes, EC 2.4.1.17
   UDP-glucuronate + ibuprofen-S -> UDP + ibuprofen acyl glucuronide  (endoplasmic reticulum)
   Genes: UGT2B7 or UGT1A9 or UGT1A3
   Evidence: PMID 21862693, 11154740, 10836148, 20926620 Closed in the default model.

67. IBUPGLUCitr
   ibuprofen acyl glucuronide [endoplasmic reticulum] -> ibuprofen acyl glucuronide [cytosol] Closed in the default model.

68. release of iboprofen acyl glucuronides into the portal blood
   ATP [cytosol] + H2O [cytosol] + ibuprofen acyl glucuronide [cytosol] -> ADP [cytosol] + H+ [cytosol] + Pi [cytosol] + ibuprofen acyl glucuronide [extracellular]
   Evidence: PMID 19889793 Closed in the default model.

69. uptake of ibuprofen acyl glucuronide into hepatocytes
   ibuprofen acyl glucuronide [extracellular] -> ibuprofen acyl glucuronide [cytosol] Closed in the default model.

70. oxidation of S-ibuprofen to 1-hydroxy ibuprofen, EC 1.14.13.-
   H+ + NADPH + O2 + ibuprofen-S -> H2O + NADP+ + 1-hydroxy S-ibuprofen  (endoplasmic reticulum)
   Genes: CYP2C9
   Evidence: PMID 12296989 Closed in the default model.

71. glucuronidation of 1-hydroxy ibuprofen, EC 2.4.1.17
   UDP-glucuronate + 1-hydroxy S-ibuprofen -> UDP + 1-hydroxy S-ibuprofen-glucuronide  (endoplasmic reticulum)
   Genes: UGT2B7 or UGT1A9 or UGT1A3
   Evidence: PMID 9515184 Closed in the default model.

72. 1HIBUPGLUitr
   1-hydroxy S-ibuprofen-glucuronide [endoplasmic reticulum] -> 1-hydroxy S-ibuprofen-glucuronide [cytosol] Closed in the default model.

73. release of 1-hydroxy S-ibuprofen-glucuronide into hepatic vein
   1-hydroxy S-ibuprofen-glucuronide [cytosol] -> 1-hydroxy S-ibuprofen-glucuronide [extracellular]
   Evidence: PMID 9515184 Closed in the default model.

74. 1HIBUP_Sitr
   1-hydroxy S-ibuprofen [endoplasmic reticulum] -> 1-hydroxy S-ibuprofen [cytosol] Closed in the default model.

75. release of 1-hydroxy-ibuprofen into hepatic vein
   1-hydroxy S-ibuprofen [cytosol] -> 1-hydroxy S-ibuprofen [extracellular]
   Evidence: PMID 9515184 Closed in the default model.

76. oxidation of S-ibuprofen to 2-hydroxy-ibuprofen in heaptocytes, EC 1.14.13.-, 1.14.14.1
   H+ + NADPH + O2 + ibuprofen-S -> H2O + NADP+ + 2-hydroxy-S-ibuprofen  (endoplasmic reticulum)
   Genes: CYP2C9 or CYP2C8 or CYP3A4 or CYP2C19
   Evidence: PMID 9296349, 12296989, 18787056 Closed in the default model.

77. glucuronidation of S-2-hydroxy ibuprofen, EC 2.4.1.17
   UDP-glucuronate + 2-hydroxy-S-ibuprofen -> UDP + 2-hydroxy S-ibuprofen-glucuronide  (endoplasmic reticulum)
   Genes: UGT2B7 or UGT1A9 or UGT1A3
   Evidence: PMID 9515184 Closed in the default model.

78. 2HIBUPGLUC_Sitr
   2-hydroxy S-ibuprofen-glucuronide [endoplasmic reticulum] -> 2-hydroxy S-ibuprofen-glucuronide [cytosol] Closed in the default model.

79. release of 2-hydroxy S-ibuprofen-glucuronide into hepatic vein
   2-hydroxy S-ibuprofen-glucuronide [cytosol] -> 2-hydroxy S-ibuprofen-glucuronide [extracellular]
   Evidence: PMID 9515184 Closed in the default model.

80. 2HIBUP_Sitr
   2-hydroxy-S-ibuprofen [endoplasmic reticulum] -> 2-hydroxy-S-ibuprofen [cytosol] Closed in the default model.

81. release of S-2-hydroxy-ibuprofen into hepatic vein
   2-hydroxy-S-ibuprofen [cytosol] -> 2-hydroxy-S-ibuprofen [extracellular]
   Evidence: PMID 9515184 Closed in the default model.

82. oxidation of S-ibuprofen to 3-hydroxy-ibuprofen in heaptocytes, EC 1.14.13.-, 1.14.14.1
   H+ + NADPH + O2 + ibuprofen-S -> H2O + NADP+ + 3-hydroxy S-ibuprofen  (endoplasmic reticulum)
   Genes: CYP2C9 or CYP2C8 or CYP3A4 or CYP2C19
   Evidence: PMID 9296349, 18787056 Closed in the default model.

83. glucuronidation of S-3-hydroxy ibuprofen, EC 2.4.1.17
   UDP-glucuronate + 3-hydroxy S-ibuprofen -> UDP + 3-hydroxy S-ibuprofen-glucuronide  (endoplasmic reticulum)
   Genes: UGT2B7 or UGT1A9 or UGT1A3
   Evidence: PMID 9515184 Closed in the default model.

84. 3HIBUPGLUC_Sitr
   3-hydroxy S-ibuprofen-glucuronide [endoplasmic reticulum] -> 3-hydroxy S-ibuprofen-glucuronide [cytosol] Closed in the default model.

85. release of 3-hydroxy S-ibuprofen-glucuronide into hepatic vein
   3-hydroxy S-ibuprofen-glucuronide [cytosol] -> 3-hydroxy S-ibuprofen-glucuronide [extracellular]
   Evidence: PMID 9515184 Closed in the default model.

86. 3HIBUP_Sitr
   3-hydroxy S-ibuprofen [endoplasmic reticulum] -> 3-hydroxy S-ibuprofen [cytosol] Closed in the default model.

87. release of S-3-hydroxy-ibuprofen into hepatic vein
   3-hydroxy S-ibuprofen [cytosol] -> 3-hydroxy S-ibuprofen [extracellular]
   Evidence: PMID 9515184 Closed in the default model.

88. oxidation of S-3-hydroxy ibuprofen to S-carboxy ibuprofen, EC 1.14.13.-
   O2 + 3-hydroxy S-ibuprofen -> H+ + H2O + S-carboxy ibuprofen  (cytosol)
   Genes: CYP2C9
   Evidence: PMID 9515184, 12296989, 9296349 Closed in the default model.

89. release of S-carboxy ibuprofen into hepatic vein
   S-carboxy ibuprofen [cytosol] -> S-carboxy ibuprofen [extracellular]
   Evidence: PMID 9515184 Closed in the default model.

90. CARIBUP_Sitr
   S-carboxy ibuprofen [cytosol] -> S-carboxy ibuprofen [endoplasmic reticulum] Closed in the default model.

91. glucuronidation of S-carboxy ibuprofen, EC 2.4.1.17
   UDP-glucuronate + S-carboxy ibuprofen -> UDP + S-carboxy ibuprofen glucuronide  (endoplasmic reticulum)
   Genes: UGT2B7 or UGT1A9 or UGT1A3
   Evidence: PMID 9515184 Closed in the default model.

92. passive diffusion of ibuprofen_S
   ibuprofen-S [extracellular] -> ibuprofen-S [cytosol]
   Evidence: PMID 20726987 Closed in the default model.

93. taurine conjugation of S-ibuprofen
   taurine + ibuprofen-CoA-S form -> CoA + H+ + taurine conjugate of S-ibuprofen  (cytosol)

94. release of taurine conjugate of S-ibuprofen into hepatic vein
   taurine conjugate of S-ibuprofen [cytosol] <-> taurine conjugate of S-ibuprofen [extracellular]
   Evidence: PMID 9515184

95. passive diffusion of ibuprofen_R
   ibuprofen-R [extracellular] <-> ibuprofen-R [cytosol]
   Evidence: PMID 20726987

96. IBUP_Ritr
   ibuprofen-R [cytosol] -> ibuprofen-R [endoplasmic reticulum] Closed in the default model.

97. oxidation of R-ibuprofen to 2-hydroxy-ibuprofen in heaptocytes, EC 1.14.13.-, 1.14.14.1
   H+ + NADPH + O2 + ibuprofen-R -> H2O + NADP+ + 2-hydroxy-R-ibuprofen  (endoplasmic reticulum)
   Genes: CYP2C9 or CYP2C8 or CYP3A4 or CYP2C19
   Evidence: PMID 9296349, 18787056 Closed in the default model.

98. 2HIBUP_Ritr
   2-hydroxy-R-ibuprofen [endoplasmic reticulum] -> 2-hydroxy-R-ibuprofen [cytosol] Closed in the default model.

99. release of R-2-hydroxy-ibuprofen into hepatic vein
   2-hydroxy-R-ibuprofen [cytosol] -> 2-hydroxy-R-ibuprofen [extracellular]
   Evidence: PMID 9515184 Closed in the default model.

100. oxidation of R-ibuprofen to 3-hydroxy-ibuprofen in heaptocytes, EC 1.14.13.-, 1.14.14.1
   H+ + NADPH + O2 + ibuprofen-R -> H2O + NADP+ + 3-hydroxy R-ibuprofen  (endoplasmic reticulum)
   Genes: CYP2C9 or CYP2C8 or CYP3A4 or CYP2C19
   Evidence: PMID 9296349, 18787056 Closed in the default model.

101. 3HIBUP_Ritr
   3-hydroxy R-ibuprofen [endoplasmic reticulum] -> 3-hydroxy R-ibuprofen [cytosol] Closed in the default model.

102. release of R-3-hydroxy-ibuprofen into hepatic vein
   3-hydroxy R-ibuprofen [cytosol] -> 3-hydroxy R-ibuprofen [extracellular]
   Evidence: PMID 9515184 Closed in the default model.

103. oxidation of R-3-hydroxy ibuprofen to R-carboxy ibuprofen, EC 1.14.13.-
   O2 + 3-hydroxy R-ibuprofen -> H+ + H2O + R-carboxy ibuprofen  (cytosol)
   Genes: CYP2C9
   Evidence: PMID 9515184, 12296989, 9296349 Closed in the default model.

104. release of R-carboxy ibuprofen into hepatic vein
   R-carboxy ibuprofen [cytosol] -> R-carboxy ibuprofen [extracellular]
   Evidence: PMID 9515184 Closed in the default model.

105. uptake of Losartan-E3174 into hepatocytes via diffusion
   Losartan-E3174/ losartan-M6 [extracellular] -> Losartan-E3174/ losartan-M6 [cytosol]
   Evidence: PMID 16029066 Closed in the default model.

106. efflux of Losartan-N1-glucuronide into hepatic vein
   Losartan-N1-glucuronide [cytosol] -> Losartan-N1-glucuronide [extracellular]
   Evidence: PMID 9918907, 16029066, 9518174, 1352222 Closed in the default model.

107. efflux of Losartan-M1 into hepatic vein
   Losartan-M1 [cytosol] -> Losartan-M1 [extracellular]
   Evidence: PMID 9918907, 16029066, 9518174, 1352222 Closed in the default model.

108. efflux of Losartan-M2 into hepatic vein
   Losartan-M2 [cytosol] -> Losartan-M2 [extracellular]
   Evidence: PMID 9918907, 16029066, 9518174, 1352222 Closed in the default model.

109. efflux of Losartan-M4 (glucuronide derivative) into hepatic vein
   Losartan-M4 (glucuronide derivative) [cytosol] -> Losartan-M4 (glucuronide derivative) [extracellular]
   Evidence: PMID 9918907, 16029066, 9518174, 1352222 Closed in the default model.

110. efflux of Losartan-M5 into hepatic vein
   Losartan-M5 [cytosol] -> Losartan-M5 [extracellular]
   Evidence: PMID 9918907, 16029066, 9518174, 1352222 Closed in the default model.

111. uptake of Losartan-N2-glucuronide / Losartan-M7 into hepatocytes via diffusion
   Losartan-N2-glucuronide / Losartan-M7 [extracellular] -> Losartan-N2-glucuronide / Losartan-M7 [cytosol]
   Evidence: PMID 16029066 Closed in the default model.

112. efflux of N-desmethyl-rosuvastatin into bile
   ATP [cytosol] + H2O [cytosol] + N-desmethyl-rosuvastatin [cytosol] -> ADP [cytosol] + H+ [cytosol] + Pi [cytosol] + N-desmethyl-rosuvastatin [extracellular]
   Genes: ABCG2 Closed in the default model.

113. oxidation of nifepine to nitropyridine metabolite in hepatocytes
   NADP+ + nifedipine -> H+ + NADPH + Nitropyridine metabolite of nifedipine  (cytosol)
   Evidence: PMID 3203042, 12814972, 3609112
   MetaNetX MNXR159779 Closed in the default model.

114. exit of nitropyridine metabolite of nifedipine into portal vein
   Nitropyridine metabolite of nifedipine [cytosol] -> Nitropyridine metabolite of nifedipine [extracellular]
   Evidence: PMID 3203042 Closed in the default model.

115. NFDNPYitr
   Nitropyridine metabolite of nifedipine [cytosol] -> Nitropyridine metabolite of nifedipine [endoplasmic reticulum] Closed in the default model.

116. demethylation of nitropyridine metabolite of nifedipine in hepatocytes
   SAH + Nitropyridine metabolite of nifedipine -> SAM + acid metabolite of nifedipine  (endoplasmic reticulum)
   Evidence: PMID 3203042, 12814972, 3609112 Closed in the default model.

117. oxidation of acid metabolite of nifedipine in hepatocytes, EC 1.14.13.-, 1.14.14.1
   H+ + NADPH + O2 + acid metabolite of nifedipine -> H2O + NADP+ + hydroxy metabolite of nifedipine  (endoplasmic reticulum)
   Genes: CYP3A5 or CYP3A4
   Evidence: PMID 3203042, 12814972, 3609112 Closed in the default model.

118. NFDOHitr
   hydroxy metabolite of nifedipine [endoplasmic reticulum] -> hydroxy metabolite of nifedipine [cytosol] Closed in the default model.

119. lactonization of hydroxy metabolite of nifedipine in hepatocytes
   H+ + hydroxy metabolite of nifedipine -> H2O + lactone form of nifedipine  (cytosol)
   Evidence: PMID 3203042, 12814972, 3609112 Closed in the default model.

120. exit of lactone form of nifedipine into portal vein
   lactone form of nifedipine [cytosol] -> lactone form of nifedipine [extracellular]
   Evidence: PMID 3203042 Closed in the default model.

121. exit of hydroxy metabolite of nifedipine into portal vein
   hydroxy metabolite of nifedipine [cytosol] -> hydroxy metabolite of nifedipine [extracellular]
   Evidence: PMID 3203042 Closed in the default model.

122. NFDACitr
   acid metabolite of nifedipine [endoplasmic reticulum] -> acid metabolite of nifedipine [cytosol] Closed in the default model.

123. exit of acid metabolite of nifedipine into portal vein
   acid metabolite of nifedipine [cytosol] -> acid metabolite of nifedipine [extracellular]
   Evidence: PMID 3203042 Closed in the default model.

124. efflux of pitavastatin-M3 into bile
   ATP [cytosol] + H2O [cytosol] + pitavastatin-M3 [cytosol] -> ADP [cytosol] + H+ [cytosol] + Pi [cytosol] + pitavastatin-M3 [extracellular]
   Genes: ABCG2 Closed in the default model.

125. efflux of rosuvastatin-5S-lactone into bile
   ATP [cytosol] + H2O [cytosol] + rosuvastatin-5S-lactone [cytosol] -> ADP [cytosol] + H+ [cytosol] + Pi [cytosol] + rosuvastatin-5S-lactone [extracellular]
   Genes: ABCG2 Closed in the default model.

126. conversion of lactone to open acid form of rosuvastatin, EC 3.1.1.81
   2 H2O + rosuvastatin-5S-lactone -> 2 H+ + rosuvastatin  (cytosol)
   Genes: PON3
   Evidence: PMID 14693307, 11256847, 22108655, 11950779, 15801541 Closed in the default model.

127. efflux of rosuvastatin by BCRP from the enterocytes into lumen
   ATP [cytosol] + H2O [cytosol] + rosuvastatin [cytosol] -> ADP [cytosol] + H+ [cytosol] + Pi [cytosol] + rosuvastatin [extracellular]
   Genes: ABCG2 Closed in the default model.

128. uptake of rosuvastatin by enterocytes
   HCO3- [cytosol] + rosuvastatin [extracellular] -> HCO3- [extracellular] + rosuvastatin [cytosol]
   Genes: SLCO1A2 or SLCO2B1 Closed in the default model.

129. exit of rosuvastatin into hepatic vein
   rosuvastatin [cytosol] -> rosuvastatin [extracellular]
   Evidence: PMID 11256847, 14693307 Closed in the default model.

130. RSVitr
   rosuvastatin [cytosol] -> rosuvastatin [endoplasmic reticulum] Closed in the default model.

131. demethylation of rosuvastatin in hepatocytes, EC 1.14.13.-
   H+ + NADPH + O2 + 2 SAH + rosuvastatin -> H2O2 + NADP+ + 2 SAM + N-desmethyl-rosuvastatin  (endoplasmic reticulum)
   Genes: CYP2C9 or CYP2C19
   Evidence: PMID 14693307, 11256847, 22108655 Closed in the default model.

132. glucuronidation of rosuvastatin in hepatocytes
   2 UDP-glucuronate + rosuvastatin -> 2 UDP + rosuvastatin-glucuronide  (endoplasmic reticulum)
   Evidence: PMID 14693307, 11256847, 22108655 Closed in the default model.

133. spontaneous conversion to rosuvastatin-5S-lactone in hepatocytes
   rosuvastatin-glucuronide -> 2 glucuronate + rosuvastatin-5S-lactone  (endoplasmic reticulum)
   Evidence: PMID 14693307, 11256847, 22108655, 11950779, 15801541 Closed in the default model.

134. beta-glucuronidase of rosuvastatin-glucuronide in hepatocytes
   2 H2O + rosuvastatin-glucuronide -> 2 glucuronate + 2 H+ + rosuvastatin  (endoplasmic reticulum)
   Evidence: PMID 14693307, 11256847, 22108655, 11950779, 15801541 Closed in the default model.

135. efflux of thiomethyl-sulphoxide-acetaminophen-glucuronide into hepatic vein
   ATP [cytosol] + H2O [cytosol] + thiomethyl-sulphoxide-acetaminophen-glucuronide [cytosol] -> ADP [cytosol] + H+ [cytosol] + Pi [cytosol] + thiomethyl-sulphoxide-acetaminophen-glucuronide [extracellular]
   Evidence: PMID 1026559, 11215692 Closed in the default model.

136. 3HPVSCOAitm
   3'-S-hydroxy-pravastatin-CoA [mitochondria] <-> 3'-S-hydroxy-pravastatin-CoA [cytosol]

137. 3HPVSCOAitx
   3'-S-hydroxy-pravastatin-CoA [cytosol] -> 3'-S-hydroxy-pravastatin-CoA [peroxisome] Closed in the default model.

138. beta oxidation of 3-S-hydroxy-pravastatin-CoA to tetranor-CoA in hepatocytes, peroxisomes, EC 1.3.3.6, 4.2.1.17, 1.1.1.35, 2.3.1.16
   2 CoA + 2 H2O + 2 NAD+ + O2 + 3'-S-hydroxy-pravastatin-CoA -> 2 acetyl-CoA + 2 H+ + 2 H2O2 + 2 NADH + 3'-S-hydroxy-pravastatin-tetranor-CoA  (peroxisome)
   Genes: ACAA1 or EHHADH or HSD17B4 or ACOX1
   Evidence: PMID 1680649 Closed in the default model.

139. 3HPVSTETCOAitx
   3'-S-hydroxy-pravastatin-tetranor-CoA [peroxisome] -> 3'-S-hydroxy-pravastatin-tetranor-CoA [cytosol] Closed in the default model.

140. 3ISPVSitr
   3-alpha-iso-pravastatin [endoplasmic reticulum] -> 3-alpha-iso-pravastatin [cytosol] Closed in the default model.

141. efflux of 3-alpha-iso-pravastatin into bile
   ATP [cytosol] + H2O [cytosol] + 3-alpha-iso-pravastatin [cytosol] -> ADP [cytosol] + H+ [cytosol] + Pi [cytosol] + 3-alpha-iso-pravastatin [extracellular]
   Genes: ABCC2 or ABCB11 or ABCG2
   Evidence: PMID 16714062, 17177112 Closed in the default model.

142. uptake of 3-alpha-iso-pravastatin by hepatocytes
   HCO3- [cytosol] + 3-alpha-iso-pravastatin [extracellular] -> HCO3- [extracellular] + 3-alpha-iso-pravastatin [cytosol]
   Genes: SLCO1B1 or SLCO2B1
   Evidence: PMID 17177112 Closed in the default model.

143. 3-alpha-iso-pravastatin exit into portal blood
   3-alpha-iso-pravastatin [cytosol] -> 3-alpha-iso-pravastatin [extracellular]
   Evidence: PMID 11192473 Closed in the default model.

144. 3OHACMPitr
   3-hydroxy-acetaminophen [cytosol] -> 3-hydroxy-acetaminophen [endoplasmic reticulum] Closed in the default model.

145. 5OHFVSGLUitr
   5-hydroxy-fluvastatin-glucuronide [cytosol] -> 5-hydroxy-fluvastatin-glucuronide [endoplasmic reticulum] Closed in the default model.

146. 6CSMVitr
   6'-beta-carboxy-simvastatin-lactone form [cytosol] -> 6'-beta-carboxy-simvastatin-lactone form [endoplasmic reticulum] Closed in the default model.

Subsystem: Drug metabolism